One subsystem of Model Exported from COBRA Toolbox (emilpaulitz/PCM), a genome-scale metabolic model of an organism or community that the file does not name: 10 reactions and 14 genes.

reaction | equation | compartment | EC | gene rule | PMID
1-(5-phospho-D-ribosyl)-ATP:diphosphate phospho-alpha-D-ribosyl-transferase | Diphosphate, Pyrophosphate + 1-(5-Phospho-D-ribosyl)-ATP <-> Adenosine 5-triphosphate + 6 H+, proton + 5-Phosphoribosyl 1-pyrophosphate | chloroplast | 2.4.2.17 | lcl_JAMSHJ010000001.1_prot_KAI5448636.1_8312 or lcl_JAMSHJ010000001.1_prot_KAI5448637.1_8313 | -
L-histidinol:NAD+ oxidoreductase | NAD+ + L-histidinol <-> NADH + H+, proton + L-histidinal | chloroplast | 1.1.1.23 | lcl_JAMSHJ010000001.1_prot_KAI5446786.1_6462 | -
5-Amino-2-oxopentanoate:2-oxoglutarate aminotransferase | alpha-Ketoglutarate, 2-Oxoglutarate + H+, proton + L-Histidinol phosphate <-> Glutamate + 3-(Imidazol-4-yl)-2-oxopropyl phosphate | chloroplast | 2.6.1.9 | lcl_JAMSHJ010000001.1_prot_KAI5443831.1_3507 | -
L-histidinal:NAD+ oxidoreductase | H2O, water + NAD+ + L-histidinal -> NADH + H+, proton + L-Histidine | chloroplast | 1.1.1.23 | lcl_JAMSHJ010000001.1_prot_KAI5446786.1_6462 | -
L-histidinol-phosphate phosphohydrolase | H2O, water + L-Histidinol phosphate -> Orthophosphate + 2 H+, proton + L-histidinol | chloroplast | 3.1.3.15 | - | -
D-erythro-1-(Imidazol-4-yl)glycerol 3-phosphate hydro-lyase | D-erythro-1-(Imidazol-4-yl)glycerol 3-phosphate -> H2O, water + 3-(Imidazol-4-yl)-2-oxopropyl phosphate | chloroplast | 4.2.1.19 | lcl_JAMSHJ010000006.1_prot_KAI5394717.1_2070 or lcl_JAMSHJ010000006.1_prot_KAI5400835.1_8189 or lcl_JAMSHJ010000006.1_prot_KAI5400836.1_8188 | -
Phosphoribosyl-ATP pyrophosphohydrolase | H2O, water + 1-(5-Phospho-D-ribosyl)-ATP -> Diphosphate, Pyrophosphate + 3 H+, proton + Phosphoribosyl-AMP | chloroplast | 3.6.1.31 | - | -
1-(5-phospho-D-ribosyl)-AMP 1,6-hydrolase | H2O, water + Phosphoribosyl-AMP -> 5-(5-Phospho-D-ribosylaminoformimino)-1-(5-phosphoribosyl)-imidazole-4-carboxamide | chloroplast | 3.5.4.19 | - | -
N-(5'-phospho-D-ribosylformimino)-5-amino-1- (5''-phospho-D-ribosyl)-4-imidazolecarboxamide ketol-isomerase; | 5-(5-Phospho-D-ribosylaminoformimino)-1-(5-phosphoribosyl)-imidazole-4-carboxamide -> N-(5'-Phospho-D-1'-ribulosylformimino)-5-amino-1-(5''-phospho-D-ribosyl)-4-imidazolecarboxamide | chloroplast | 5.3.1.16 | KIW84_015362 or KIW84_060224 or KIW84_066435 or lcl_JAMSHJ010000001.1_prot_KAI5447883.1_7559 or lcl_JAMSHJ010000006.1_prot_KAI5392985.1_338 or lcl_JAMSHJ010000006.1_prot_KAI5401971.1_9324 | -
5-[(5-phospho-1-deoxy-D-ribulos-1-ylamino)methylideneamino]-1-(5-phospho-beta-D-ribosyl)imidazole-4-carboxamide D-erythro-1-(imidazol-4-yl)glycerol 3-phosphate-lyase (L-glutamine-hydrolysing; 5-amino-1-(5-phospho-beta-D-ribosyl)imidazole-4-carboxamide-forming) | Glutamine + N-(5'-Phospho-D-1'-ribulosylformimino)-5-amino-1-(5''-phospho-D-ribosyl)-4-imidazolecarboxamide -> Glutamate + 3 H+, proton + D-erythro-1-(Imidazol-4-yl)glycerol 3-phosphate + 5-amino-1-(5-phospho-D-ribosyl)imidazole-4-carboxamide | chloroplast | 4.3.2.10 | lcl_JAMSHJ010000005.1_prot_KAI5409305.1_7098 | -

Genes: lcl_JAMSHJ010000001.1_prot_KAI5448636.1_8312, lcl_JAMSHJ010000001.1_prot_KAI5448637.1_8313, lcl_JAMSHJ010000001.1_prot_KAI5446786.1_6462, lcl_JAMSHJ010000001.1_prot_KAI5443831.1_3507, lcl_JAMSHJ010000006.1_prot_KAI5394717.1_2070, lcl_JAMSHJ010000006.1_prot_KAI5400835.1_8189, lcl_JAMSHJ010000006.1_prot_KAI5400836.1_8188, lcl_JAMSHJ010000005.1_prot_KAI5409305.1_7098, KIW84_015362, KIW84_060224, KIW84_066435, lcl_JAMSHJ010000001.1_prot_KAI5447883.1_7559, lcl_JAMSHJ010000006.1_prot_KAI5392985.1_338, lcl_JAMSHJ010000006.1_prot_KAI5401971.1_9324

Subsystem: MetaCyc:L-histidine biosynthesis